consensus_com (YunliEricHsieh/IMIC): Transport (part 19 of 47)
Organism: an organism or community that the file does not name
9948 reactions and 4651 genes.
The model file names no subsystems; reactions are grouped by the subsystem or pathway that their identifiers have in BiGG, VMH, KEGG or MetaCyc, so a group may be only a fragment of its pathway.

3818. MNXR101505_c8
   Magnesium [extracellular space] + H2O [cytosol_8] + MNXM3 [cytosol_8] => MNXM1 [cytosol_8] + MNXM9 [cytosol_8] + MNXM40333 [cytosol_8] + MNXM653 [cytosol_8]
   Genes: HLX50_00170

3819. MNXR101505_c12
   Magnesium [extracellular space] + H2O [cytosol_12] + MNXM3 [cytosol_12] => MNXM1 [cytosol_12] + MNXM40333 [cytosol_12] + MNXM9 [cytosol_12] + MNXM653 [cytosol_12]
   Genes: HLV32_RS01460 or HLV32_RS07220 or HLV32_RS10745

3820. MNXR101507_e12
   MNXM653 [cytosol_12] => Magnesium [extracellular space]
   Genes: HLV32_RS00305 or HLV32_RS00625 or HLV32_RS05310 or HLV32_RS08645

3821. MNXR101507_e12_r
   Magnesium [extracellular space] => MNXM653 [cytosol_12]
   Genes: HLV32_RS00305 or HLV32_RS00625 or HLV32_RS05310 or HLV32_RS08645

3822. MNXR101507_e14
   Magnesium [extracellular space] => MNXM653 [cytosol_14]
   Genes: HLV39_RS07395

3823. MNXR101505_e14
   Magnesium [extracellular space] + H2O [cytosol_14] + MNXM3 [cytosol_14] => MNXM1 [cytosol_14] + MNXM9 [cytosol_14] + MNXM40333 [cytosol_14] + MNXM653 [cytosol_14]
   Genes: HLV39_RS14555

3824. MNXR96746_c14_r
   3 MNXM1 [cytosol_14] + MNXM1107753 [cytosol_14] => 3 H+ [extracellular space] + Citrate [extracellular space]
   Genes: HLV39_RS08355 or HLV39_RS10805

3825. MNXR96746_c14
   3 H+ [extracellular space] + Citrate [extracellular space] => 3 MNXM1 [cytosol_14] + MNXM1107753 [cytosol_14]
   Genes: HLV39_RS08355 or HLV39_RS10805

3826. transport of citrate [extraorganism-cytosol](secondary symport)
   MNXM1 [cytosol_14] + MNXM1107753 [cytosol_14] => H+ [extracellular space] + Citrate [extracellular space]
   Genes: HLV39_RS08355 or HLV39_RS10805

3827. transport of citrate [extraorganism-cytosol](secondary symport)
   H+ [extracellular space] + Citrate [extracellular space] => MNXM1 [cytosol_14] + MNXM1107753 [cytosol_14]
   Genes: HLV39_RS08355 or HLV39_RS10805

3828. MNXR145214_c14_r
   MNXM1 [cytosol_14] + MNXM1107769 [cytosol_14] => H+ [extracellular space] + L-Histidine [extracellular space]
   Genes: HLV39_RS11275 or HLV39_RS12730

3829. MNXR100644_e14
   L-Histidine [extracellular space] + H2O [cytosol_14] + MNXM3 [cytosol_14] => MNXM1 [cytosol_14] + MNXM9 [cytosol_14] + MNXM40333 [cytosol_14] + MNXM1107769 [cytosol_14]
   Genes: HLV39_RS00005 or HLV39_RS03825 or HLV39_RS05260 or HLV39_RS05265 or HLV39_RS06110

3830. MNXR100647_c14
   H+ [extracellular space] + MNXM1107769 [cytosol_14] => L-Histidine [extracellular space] + MNXM1 [cytosol_14]
   Genes: HLV39_RS11275 or HLV39_RS12730

3831. MNXR145214_c14
   H+ [extracellular space] + L-Histidine [extracellular space] => MNXM1 [cytosol_14] + MNXM1107769 [cytosol_14]
   Genes: HLV39_RS11275 or HLV39_RS12730

3832. MNXR95661_c14_r
   2 MNXM1 [cytosol_14] + MNXM20 [cytosol_14] => 2 H+ [extracellular space] + 2-Oxoglutarate-e0 [extracellular space]
   Genes: HLV39_RS08355

3833. MNXR95661_c8
   2 H+ [extracellular space] + 2-Oxoglutarate-e0 [extracellular space] => 2 MNXM1 [cytosol_8] + MNXM20 [cytosol_8]
   Genes: HLX50_07335

3834. MNXR95661_e12
   H+ [extracellular space] + 2-Oxoglutarate-e0 [extracellular space] => MNXM1 [cytosol_12] + MNXM20 [cytosol_12]
   Genes: HLV32_RS09855

3835. MNXR95661_c14
   2 H+ [extracellular space] + 2-Oxoglutarate-e0 [extracellular space] => 2 MNXM1 [cytosol_14] + MNXM20 [cytosol_14]
   Genes: HLV39_RS08355

3836. MNXR151244_c14_r
   MNXM1 [cytosol_14] + MNXM1105732 [cytosol_14] => H+ [extracellular space] + L-Alanine [extracellular space]
   Genes: HLV39_RS10820

3837. MNXR95692_c12
   L-Alanine [extracellular space] + Sodium [extracellular space] => MNXM1105732 [cytosol_12] + MNXM27 [cytosol_12]
   Genes: HLV32_RS12255

3838. MNXR100823_c12_r
   MNXM27 [cytosol_12] + MNXM728337 [cytosol_12] => Sodium [extracellular space] + L-Isoleucine [extracellular space]
   Genes: HLV32_RS11940

3839. MNXR100822_e5
   H+ [extracellular space] + L-Isoleucine [extracellular space] => MNXM1 [cytosol_5] + MNXM728337 [cytosol_5]
   Genes: HLX47_RS02270 or HLX47_RS06695 or HLX47_RS07745

3840. MNXR100825_c5
   H+ [extracellular space] + MNXM728337 [cytosol_5] => L-Isoleucine [extracellular space] + MNXM1 [cytosol_5]
   Genes: HLX47_RS03575 or HLX47_RS07745 or HLX47_RS06840 or HLX47_RS07955

3841. MNXR100823_c5
   Sodium [extracellular space] + L-Isoleucine [extracellular space] => MNXM27 [cytosol_5] + MNXM728337 [cytosol_5]
   Genes: HLX47_RS03575 or HLX47_RS07745 or HLX47_RS06840 or HLX47_RS07955

3842. MNXR100821_e8
   L-Isoleucine [extracellular space] + H2O [cytosol_8] + MNXM3 [cytosol_8] => MNXM1 [cytosol_8] + MNXM9 [cytosol_8] + MNXM40333 [cytosol_8] + MNXM728337 [cytosol_8]
   Genes: HLX50_14025 or HLX50_16305

3843. MNXR100822_e8
   H+ [extracellular space] + L-Isoleucine [extracellular space] => MNXM1 [cytosol_8] + MNXM728337 [cytosol_8]
   Genes: HLX50_21980 or (HLX50_21980 and HLX50_21985)

3844. MNXR100821_e12
   L-Isoleucine [extracellular space] + H2O [cytosol_12] + MNXM3 [cytosol_12] => MNXM1 [cytosol_12] + MNXM40333 [cytosol_12] + MNXM9 [cytosol_12] + MNXM728337 [cytosol_12]
   Genes: HLV32_RS01310 or HLV32_RS07300

3845. MNXR100825_c12
   H+ [extracellular space] + MNXM728337 [cytosol_12] => L-Isoleucine [extracellular space] + MNXM1 [cytosol_12]
   Genes: HLV32_RS11940

3846. MNXR100822_e12
   H+ [extracellular space] + L-Isoleucine [extracellular space] => MNXM1 [cytosol_12] + MNXM728337 [cytosol_12]
   Genes: HLV32_RS04395 or HLV32_RS08525 or HLV32_RS11940

3847. MNXR100823_c12
   Sodium [extracellular space] + L-Isoleucine [extracellular space] => MNXM27 [cytosol_12] + MNXM728337 [cytosol_12]
   Genes: HLV32_RS11940

3848. MNXR105189_c12_r
   MNXM27 [cytosol_12] + MNXM199 [cytosol_12] => L-Valine [extracellular space] + Sodium [extracellular space]
   Genes: HLV32_RS11940

3849. MNXR105188_e5
   H+ [extracellular space] + L-Valine [extracellular space] => MNXM1 [cytosol_5] + MNXM199 [cytosol_5]
   Genes: HLX47_RS02270 or HLX47_RS06695 or HLX47_RS06840

3850. MNXR105189_c5
   L-Valine [extracellular space] + Sodium [extracellular space] => MNXM27 [cytosol_5] + MNXM199 [cytosol_5]
   Genes: HLX47_RS03575 or HLX47_RS07745 or HLX47_RS06840 or HLX47_RS07955

3851. MNXR105187_e8
   L-Valine [extracellular space] + H2O [cytosol_8] + MNXM3 [cytosol_8] => MNXM1 [cytosol_8] + MNXM9 [cytosol_8] + MNXM40333 [cytosol_8] + MNXM199 [cytosol_8]
   Genes: HLX50_14025 or HLX50_16305

3852. MNXR123969_e8
   H+ [extracellular space] + MNXM199 [cytosol_8] => L-Valine [extracellular space] + MNXM1 [cytosol_8]
   Genes: HLX50_19865

3853. MNXR105188_e8
   H+ [extracellular space] + L-Valine [extracellular space] => MNXM1 [cytosol_8] + MNXM199 [cytosol_8]
   Genes: HLX50_21980 or (HLX50_21980 and HLX50_21985)

3854. MNXR105187_e12
   L-Valine [extracellular space] + H2O [cytosol_12] + MNXM3 [cytosol_12] => MNXM1 [cytosol_12] + MNXM40333 [cytosol_12] + MNXM9 [cytosol_12] + MNXM199 [cytosol_12]
   Genes: HLV32_RS01310 or HLV32_RS07300

3855. MNXR123969_e12
   H+ [extracellular space] + MNXM199 [cytosol_12] => L-Valine [extracellular space] + MNXM1 [cytosol_12]
   Genes: HLV32_RS04395

3856. MNXR105188_e12
   H+ [extracellular space] + L-Valine [extracellular space] => MNXM1 [cytosol_12] + MNXM199 [cytosol_12]
   Genes: HLV32_RS04395 or HLV32_RS08525 or HLV32_RS11940

3857. MNXR105189_c12
   L-Valine [extracellular space] + Sodium [extracellular space] => MNXM27 [cytosol_12] + MNXM199 [cytosol_12]
   Genes: HLV32_RS11940

3858. MNXR100351_c12_r
   MNXM29 [cytosol_12] + MNXM27 [cytosol_12] => Sodium [extracellular space] + Glycine [extracellular space]
   Genes: HLV32_RS08580

3859. MNXR100368_c12
   H+ [extracellular space] + Glycine [extracellular space] => MNXM1 [cytosol_12] + MNXM29 [cytosol_12]
   Genes: HLV32_RS08580

3860. MNXR100351_c12
   Sodium [extracellular space] + Glycine [extracellular space] => MNXM29 [cytosol_12] + MNXM27 [cytosol_12]
   Genes: HLV32_RS08580

3861. MNXR188261_c12_r
   MNXM27 [cytosol_12] + MNXM1105941 [cytosol_12] => Myo-Inositol [extracellular space] + Sodium [extracellular space]
   Genes: HLV32_RS07310

3862. MNXR188269_e12
   Myo-Inositol [extracellular space] => MNXM1105941 [cytosol_12]

3863. MNXR188269_e12_r
   MNXM1105941 [cytosol_12] => Myo-Inositol [extracellular space]

3864. MNXR188263_e12
   H+ [extracellular space] + Myo-Inositol [extracellular space] => MNXM1 [cytosol_12] + MNXM1105941 [cytosol_12]
   Genes: HLV32_RS11390

3865. MNXR188261_c12
   Myo-Inositol [extracellular space] + Sodium [extracellular space] => MNXM27 [cytosol_12] + MNXM1105941 [cytosol_12]
   Genes: HLV32_RS07310

3866. MNXR104346_c12_r
   MNXM737787 [cytosol_12] + MNXM27 [cytosol_12] => Sodium [extracellular space] + L-Serine [extracellular space]

3867. MNXR104352_c12
   H+ [extracellular space] + L-Serine [extracellular space] => MNXM1 [cytosol_12] + MNXM737787 [cytosol_12]

3868. MNXR104346_c12
   Sodium [extracellular space] + L-Serine [extracellular space] => MNXM737787 [cytosol_12] + MNXM27 [cytosol_12]

3869. MNXR104842_c12_r
   MNXM142 [cytosol_12] + MNXM27 [cytosol_12] => L-Threonine [extracellular space] + Sodium [extracellular space]
   Genes: HLV32_RS07470

3870. MNXR104849_e12
   L-Threonine [extracellular space] + H2O [cytosol_12] + MNXM3 [cytosol_12] => MNXM1 [cytosol_12] + MNXM40333 [cytosol_12] + MNXM9 [cytosol_12] + MNXM142 [cytosol_12]
   Genes: HLV32_RS01310 or HLV32_RS07300

3871. MNXR104851_c12
   H+ [extracellular space] + MNXM142 [cytosol_12] => L-Threonine [extracellular space] + MNXM1 [cytosol_12]
   Genes: HLV32_RS07470

3872. MNXR104850_e12
   H+ [extracellular space] + L-Threonine [extracellular space] => MNXM1 [cytosol_12] + MNXM142 [cytosol_12]
   Genes: HLV32_RS09010

3873. MNXR104842_c12
   L-Threonine [extracellular space] + Sodium [extracellular space] => MNXM142 [cytosol_12] + MNXM27 [cytosol_12]
   Genes: HLV32_RS07470

3874. MNXR101907_c12_r
   Potassium [extracellular space] + MNXM27 [cytosol_12] => Sodium [extracellular space] + MNXM95 [cytosol_12]
   Genes: HLV32_RS01430 or HLV32_RS06560 or HLV32_RS08580

3875. MNXR100951_c12_r
   H+ [extracellular space] + MNXM95 [cytosol_12] => Potassium [extracellular space] + MNXM1 [cytosol_12]
   Genes: HLV32_RS01430 or HLV32_RS06560 or HLV32_RS08580

3876. MNXR96822_e1
   H+ [extracellular space] + Potassium [extracellular space] + MNXM90960 [cytosol_1] => Co2+ [extracellular space] + MNXM1 [cytosol_1] + MNXM95 [cytosol_1]
   Genes: HLX43_03190 or HLX43_05925

3877. MNXR96821_e7_r
   Co2+ [extracellular space] => MNXM90960 [cytosol_7]
   Genes: HLX49_RS07245

3878. MNXR96822_e7
   H+ [extracellular space] + Potassium [extracellular space] + MNXM90960 [cytosol_7] => Co2+ [extracellular space] + MNXM1 [cytosol_7] + MNXM95 [cytosol_7]
   Genes: HLX49_RS04480 or HLX49_RS07245 or (HLX49_RS04480 and HLX49_RS07245)

3879. MNXR96862_e2
   Co2+ [extracellular space] + H2O [cytosol_2] + MNXM3 [cytosol_2] => MNXM1 [cytosol_2] + MNXM40333 [cytosol_2] + MNXM9 [cytosol_2] + MNXM90960 [cytosol_2]
   Genes: HLX44_RS11795 or HLX44_RS16775 or (HLX44_RS20735 and HLX44_RS20730 and HLX44_RS20725) or (HLX44_RS07200 and HLX44_RS07180 and HLX44_RS07185 and HLX44_RS07190 and HLX44_RS07195)

3880. MNXR96822_e2
   H+ [extracellular space] + Potassium [extracellular space] + MNXM90960 [cytosol_2] => Co2+ [extracellular space] + MNXM1 [cytosol_2] + MNXM95 [cytosol_2]
   Genes: HLX44_RS13515 or HLX44_RS13765 or (HLX44_RS13515 and HLX44_RS13765)

3881. MNXR96821_c2_r
   Co2+ [extracellular space] => MNXM90960 [cytosol_2]
   Genes: HLX44_RS15905 and HLX44_RS20025

3882. MNXR96820_c2
   2 H+ [extracellular space] + MNXM90960 [cytosol_2] => Co2+ [extracellular space] + 2 MNXM1 [cytosol_2]
   Genes: HLX44_RS05345 or HLX44_RS11390 or HLX44_RS13765

3883. MNXR96862_e9
   Co2+ [extracellular space] + H2O [cytosol_9] + MNXM3 [cytosol_9] => MNXM1 [cytosol_9] + MNXM9 [cytosol_9] + MNXM40333 [cytosol_9] + MNXM90960 [cytosol_9]
   Genes: HLX52_13695

3884. MNXR96820_e9
   H+ [extracellular space] + MNXM90960 [cytosol_9] => Co2+ [extracellular space] + MNXM1 [cytosol_9]
   Genes: HLX52_00445 or (HLX52_00230 and HLX52_00440) or (HLX52_00325 and HLX52_01585) or (HLX52_00230 and HLX52_00440 and HLX52_00445) or (HLX52_00325 and HLX52_00445 and HLX52_01585)

3885. MNXR96821_c9_r
   Co2+ [extracellular space] => MNXM90960 [cytosol_9]
   Genes: HLX52_01155

3886. MNXR96822_e9
   H+ [extracellular space] + Potassium [extracellular space] + MNXM90960 [cytosol_9] => Co2+ [extracellular space] + MNXM1 [cytosol_9] + MNXM95 [cytosol_9]
   Genes: HLX52_13840

3887. MNXR96821_e6
   Co2+ [extracellular space] => MNXM90960 [cytosol_6]
   Genes: HLX48_RS02425 or HLX48_RS06300

3888. MNXR96819_e6
   MNXM3 [cytosol_6] + H2O [cytosol_6] + MNXM90960 [cytosol_6] => Co2+ [extracellular space] + MNXM1 [cytosol_6] + MNXM40333 [cytosol_6] + MNXM9 [cytosol_6]
   Genes: HLX48_RS02775 or HLX48_RS06350 or HLX48_RS13800

3889. MNXR96862_e6
   Co2+ [extracellular space] + MNXM3 [cytosol_6] + H2O [cytosol_6] => MNXM1 [cytosol_6] + MNXM40333 [cytosol_6] + MNXM9 [cytosol_6] + MNXM90960 [cytosol_6]
   Genes: HLX48_RS06350

3890. MNXR96820_e6
   H+ [extracellular space] + MNXM90960 [cytosol_6] => Co2+ [extracellular space] + MNXM1 [cytosol_6]
   Genes: HLX48_RS10670 or HLX48_RS11160

3891. MNXR96862_e5
   Co2+ [extracellular space] + MNXM3 [cytosol_5] + H2O [cytosol_5] => MNXM1 [cytosol_5] + MNXM9 [cytosol_5] + MNXM40333 [cytosol_5] + MNXM90960 [cytosol_5]
   Genes: HLX47_RS06390 and HLX47_RS06395

3892. MNXR96819_e5
   MNXM3 [cytosol_5] + H2O [cytosol_5] + MNXM90960 [cytosol_5] => Co2+ [extracellular space] + MNXM1 [cytosol_5] + MNXM9 [cytosol_5] + MNXM40333 [cytosol_5]
   Genes: HLX47_RS05990

3893. MNXR96821_e5_r
   Co2+ [extracellular space] => MNXM90960 [cytosol_5]
   Genes: HLX47_RS04450 or HLX47_RS04860 or HLX47_RS04645

3894. MNXR96820_e5
   H+ [extracellular space] + MNXM90960 [cytosol_5] => Co2+ [extracellular space] + MNXM1 [cytosol_5]
   Genes: HLX47_RS09270

3895. MNXR96821_e8
   Co2+ [extracellular space] => MNXM90960 [cytosol_8]
   Genes: HLX50_23420

3896. MNXR96819_e8
   H2O [cytosol_8] + MNXM3 [cytosol_8] + MNXM90960 [cytosol_8] => Co2+ [extracellular space] + MNXM1 [cytosol_8] + MNXM9 [cytosol_8] + MNXM40333 [cytosol_8]
   Genes: HLX50_19845

3897. MNXR96862_e8
   Co2+ [extracellular space] + H2O [cytosol_8] + MNXM3 [cytosol_8] => MNXM1 [cytosol_8] + MNXM9 [cytosol_8] + MNXM40333 [cytosol_8] + MNXM90960 [cytosol_8]
   Genes: HLX50_00395

3898. MNXR96820_e8
   H+ [extracellular space] + MNXM90960 [cytosol_8] => Co2+ [extracellular space] + MNXM1 [cytosol_8]
   Genes: HLX50_09520 or HLX50_11955

3899. MNXR96862_e12
   Co2+ [extracellular space] + H2O [cytosol_12] + MNXM3 [cytosol_12] => MNXM1 [cytosol_12] + MNXM40333 [cytosol_12] + MNXM9 [cytosol_12] + MNXM90960 [cytosol_12]
   Genes: (HLV32_RS02240 and HLV32_RS02235) or (HLV32_RS04895 and HLV32_RS04905 and HLV32_RS04900)

3900. MNXR96821_e12
   MNXM90960 [cytosol_12] => Co2+ [extracellular space]
   Genes: HLV32_RS00305 or HLV32_RS08645

3901. MNXR96821_e12_r
   Co2+ [extracellular space] => MNXM90960 [cytosol_12]
   Genes: HLV32_RS00305 or HLV32_RS08645

3902. MNXR96820_c12
   2 H+ [extracellular space] + MNXM90960 [cytosol_12] => Co2+ [extracellular space] + 2 MNXM1 [cytosol_12]
   Genes: HLV32_RS02200

3903. MNXR96862_e14
   Co2+ [extracellular space] + H2O [cytosol_14] + MNXM3 [cytosol_14] => MNXM1 [cytosol_14] + MNXM9 [cytosol_14] + MNXM40333 [cytosol_14] + MNXM90960 [cytosol_14]
   Genes: HLV39_RS14255

3904. MNXR192404_c14_r
   MNXM1 [cytosol_14] + MNXM1107821 [cytosol_14] => H+ [extracellular space] + L-Asparagine [extracellular space]
   Genes: HLV39_RS10820

3905. MNXR192404_c12
   H+ [extracellular space] + L-Asparagine [extracellular space] => MNXM1 [cytosol_12] + MNXM1107821 [cytosol_12]

3906. MNXR96065_e14
   L-Asparagine [extracellular space] + H2O [cytosol_14] + MNXM3 [cytosol_14] => MNXM1 [cytosol_14] + MNXM9 [cytosol_14] + MNXM40333 [cytosol_14] + MNXM1107821 [cytosol_14]
   Genes: HLV39_RS03825 or HLV39_RS06110

3907. MNXR96067_c14
   H+ [extracellular space] + MNXM1107821 [cytosol_14] => L-Asparagine [extracellular space] + MNXM1 [cytosol_14]
   Genes: HLV39_RS10820

3908. MNXR96057_e14
   L-Asparagine [extracellular space] + Sodium [extracellular space] => MNXM27 [cytosol_14] + MNXM1107821 [cytosol_14]
   Genes: HLV39_RS00265

3909. MNXR101803_e14
   H+ [extracellular space] + MNXM27 [cytosol_14] => Sodium [extracellular space] + MNXM1 [cytosol_14]
   Genes: HLV39_RS06855

3910. MNXR99621_c14_r
   MNXM1 [cytosol_14] + MNXM39 [cytosol_14] => H+ [extracellular space] + Formate [extracellular space]
   Genes: HLV39_RS11025

3911. MNXR99621_e12
   H+ [extracellular space] + Formate [extracellular space] => MNXM1 [cytosol_12] + MNXM39 [cytosol_12]
   Genes: HLV32_RS06665

3912. MNXR99620_e12
   MNXM39 [cytosol_12] => Formate [extracellular space]
   Genes: HLV32_RS04700

3913. MNXR99621_c14
   H+ [extracellular space] + Formate [extracellular space] => MNXM1 [cytosol_14] + MNXM39 [cytosol_14]
   Genes: HLV39_RS11025

3914. MNXR99713_c14_r
   2 MNXM1 [cytosol_14] + MNXM737340 [cytosol_14] => 2 H+ [extracellular space] + Fumarate [extracellular space]
   Genes: HLV39_RS00770 or HLV39_RS03375 or HLV39_RS08355 or HLV39_RS10470 or HLV39_RS12730

3915. MNXR99713_c5
   2 H+ [extracellular space] + Fumarate [extracellular space] => 2 MNXM1 [cytosol_5] + MNXM737340 [cytosol_5]
   Genes: HLX47_RS01530 or HLX47_RS04670 or HLX47_RS06120 or HLX47_RS06145 or HLX47_RS11690

3916. MNXR137660_c5
   methymenaquinol 7-e0 [extracellular space] + MNXM737340 [cytosol_5] => methylmenaquinone 7-e0 [extracellular space] + MNXM25 [cytosol_5]
   Genes: HLX47_RS09860 or HLX47_RS09865

3917. MNXR153631_e8
   Fumarate [extracellular space] => MNXM737340 [cytosol_8]
   Genes: HLX50_21555

3918. MNXR137659_c8
   mql7-e0 [extracellular space] + MNXM737340 [cytosol_8] => Menaquinone 7-e0 [extracellular space] + MNXM25 [cytosol_8]
   Genes: HLX50_06800 and HLX50_20980 or HLX50_20985

3919. MNXR137659_c3_r
   Menaquinone 7-e0 [extracellular space] + MNXM25 [cytosol_3] => mql7-e0 [extracellular space] + MNXM737340 [cytosol_3]
   Genes: HLX45_09885 or HLX45_11530 or HLX45_11535

3920. MNXR137659_c3
   mql7-e0 [extracellular space] + MNXM737340 [cytosol_3] => Menaquinone 7-e0 [extracellular space] + MNXM25 [cytosol_3]
   Genes: HLX45_09885 or HLX45_11530 or HLX45_11535

3921. MNXR96752_e3
   Citrate [extracellular space] + MNXM25 [cytosol_3] => Succinate [extracellular space] + MNXM1107753 [cytosol_3]
   Genes: HLX45_15465

3922. transport of citrate [extraorganism-cytosol](secondary symport)
   MNXM1 [cytosol_3] + MNXM1107753 [cytosol_3] => H+ [extracellular space] + Citrate [extracellular space]
   Genes: HLX45_14905

3923. MNXR96746_e4
   H+ [extracellular space] + Citrate [extracellular space] => MNXM1 [cytosol_4] + MNXM1107753 [cytosol_4]
   Genes: HLX46_RS04645

3924. MNXR142367_c4
   MNXM1 [cytosol_4] + 2 MNXM731953 [cytosol_4] + MNXM89812 [cytosol_4] => 3 H+ [extracellular space] + MNXM12236 [cytosol_4] + 2 MNXM731962 [cytosol_4]
   Genes: HLX46_RS03290 and HLX46_RS04515

3925. MNXR151674_c4
   6 MNXM1 [cytosol_4] + 0.5 MNXM735438 [cytosol_4] + 2 MNXM731962 [cytosol_4] => 4 H+ [extracellular space] + H2O [cytosol_4] + 2 MNXM731953 [cytosol_4]
   Genes: HLX46_RS02045 and HLX46_RS03305 and HLX46_RS00590

3926. rxn90055_c4
   4 Sodium [extracellular space] + MNXM1 [cytosol_4] + MNXM9 [cytosol_4] + MNXM40333 [cytosol_4] => H2O [cytosol_4] + MNXM3 [cytosol_4] + 4 MNXM27 [cytosol_4]
   Genes: HLX46_RS04880 and HLX46_RS04890

3927. MNXR101802_e4
   H2O [cytosol_4] + MNXM3 [cytosol_4] + MNXM27 [cytosol_4] => Sodium [extracellular space] + MNXM1 [cytosol_4] + MNXM9 [cytosol_4] + MNXM40333 [cytosol_4]
   Genes: HLX46_RS03985

3928. MNXR100753_c4
   2 MNXM1 [cytosol_4] + MNXM232 [cytosol_4] + MNXM1108018 [cytosol_4] => 2 H+ [extracellular space] + MNXM191 [cytosol_4]
   Genes: HLX46_RS13155

3929. MNXR99476_c4
   3 MNXM1 [cytosol_4] + MNXM39 [cytosol_4] + MNXM232 [cytosol_4] => 2 H+ [extracellular space] + MNXM13 [cytosol_4] + MNXM191 [cytosol_4]
   Genes: HLX46_RS00750

3930. MNXR96939_e4_r
   MNXM1 [cytosol_4] + MNXM730037 [cytosol_4] => H+ [extracellular space] + Crotonobetaine [extracellular space]
   Genes: HLX46_RS10190

3931. MNXR96939_e10
   H+ [extracellular space] + Crotonobetaine [extracellular space] => MNXM1 [cytosol_10] + MNXM730037 [cytosol_10]
   Genes: HLX51_02355

3932. MNXR96938_e4
   Crotonobetaine [extracellular space] + H2O [cytosol_4] + MNXM3 [cytosol_4] => MNXM1 [cytosol_4] + MNXM9 [cytosol_4] + MNXM40333 [cytosol_4] + MNXM730037 [cytosol_4]

3933. MNXR190866_c4_r
   MNXM1 [cytosol_4] + MNXM1104207 [cytosol_4] => H+ [extracellular space] + Cytidine [extracellular space]
   Genes: HLX46_RS07020

3934. MNXR190868_e12
   Cytidine [extracellular space] + Sodium [extracellular space] => MNXM27 [cytosol_12] + MNXM1104207 [cytosol_12]
   Genes: HLV32_RS11280

3935. MNXR104467_c12_r
   2 MNXM27 [cytosol_12] + MNXM58 [cytosol_12] => 2 Sodium [extracellular space] + Sulfate [extracellular space]
   Genes: HLV32_RS10655

3936. MNXR104467_c12
   2 Sodium [extracellular space] + Sulfate [extracellular space] => 2 MNXM27 [cytosol_12] + MNXM58 [cytosol_12]
   Genes: HLV32_RS10655

3937. MNXR104466_e14
   H+ [extracellular space] + Sulfate [extracellular space] => MNXM1 [cytosol_14] + MNXM58 [cytosol_14]
   Genes: HLV39_RS12730

3938. MNXR100368_c14_r
   MNXM1 [cytosol_14] + MNXM29 [cytosol_14] => H+ [extracellular space] + Glycine [extracellular space]
   Genes: HLV39_RS05875 or HLV39_RS05280 or HLV39_RS09860 or HLV39_RS10820 or HLV39_RS12165

3939. MNXR100367_e14
   Glycine [extracellular space] + H2O [cytosol_14] + MNXM3 [cytosol_14] => MNXM1 [cytosol_14] + MNXM9 [cytosol_14] + MNXM40333 [cytosol_14] + MNXM29 [cytosol_14]
   Genes: HLV39_RS03825 or HLV39_RS06110

3940. MNXR188263_c14_r
   MNXM1 [cytosol_14] + MNXM1105941 [cytosol_14] => H+ [extracellular space] + Myo-Inositol [extracellular space]
   Genes: HLV39_RS06285

3941. MNXR188269_e14
   Myo-Inositol [extracellular space] => MNXM1105941 [cytosol_14]

3942. MNXR188269_e14_r
   MNXM1105941 [cytosol_14] => Myo-Inositol [extracellular space]

3943. MNXR100846_e14
   Myo-Inositol [extracellular space] + H2O [cytosol_14] + MNXM3 [cytosol_14] => MNXM1 [cytosol_14] + MNXM9 [cytosol_14] + MNXM40333 [cytosol_14] + MNXM1105941 [cytosol_14]
   Genes: HLV39_RS06285

3944. MNXR188261_c14_r
   MNXM27 [cytosol_14] + MNXM1105941 [cytosol_14] => Myo-Inositol [extracellular space] + Sodium [extracellular space]
   Genes: HLV39_RS06285

3945. MNXR188263_c14
   H+ [extracellular space] + Myo-Inositol [extracellular space] => MNXM1 [cytosol_14] + MNXM1105941 [cytosol_14]
   Genes: HLV39_RS06285

3946. MNXR101372_c14_r
   2 MNXM1 [cytosol_14] + MNXM1107192 [cytosol_14] => 2 H+ [extracellular space] + L-Malate [extracellular space]
   Genes: HLV39_RS03375 or HLV39_RS08355 or HLV39_RS10470

3947. MNXR101372_e12
   H+ [extracellular space] + L-Malate [extracellular space] => MNXM1 [cytosol_12] + MNXM1107192 [cytosol_12]
   Genes: HLV32_RS09855

3948. MNXR101373_e12
   H+ [extracellular space] + MNXM1107192 [cytosol_12] => L-Malate [extracellular space] + MNXM1 [cytosol_12]
   Genes: HLV32_RS06205

3949. MNXR101368_e12
   L-Malate [extracellular space] + Sodium [extracellular space] => MNXM27 [cytosol_12] + MNXM1107192 [cytosol_12]
   Genes: HLV32_RS07390 or HLV32_RS09855

3950. MNXR101368_e14
   L-Malate [extracellular space] + Sodium [extracellular space] => MNXM27 [cytosol_14] + MNXM1107192 [cytosol_14]
   Genes: HLV39_RS08355

3951. MNXR101373_e14
   H+ [extracellular space] + MNXM1107192 [cytosol_14] => L-Malate [extracellular space] + MNXM1 [cytosol_14]
   Genes: HLV39_RS05870

3952. MNXR101372_c14
   2 H+ [extracellular space] + L-Malate [extracellular space] => 2 MNXM1 [cytosol_14] + MNXM1107192 [cytosol_14]
   Genes: HLV39_RS03375 or HLV39_RS08355 or HLV39_RS10470

3953. MNXR102224_c14_r
   MNXM1 [cytosol_14] + MNXM741175 [cytosol_14] => H+ [extracellular space] + Ornithine [extracellular space]
   Genes: HLV39_RS10630 or HLV39_RS12730

3954. MNXR102223_e12
   Ornithine [extracellular space] => MNXM741175 [cytosol_12]
   Genes: HLV32_RS08335

3955. MNXR102225_c12
   H+ [extracellular space] + MNXM741175 [cytosol_12] => Ornithine [extracellular space] + MNXM1 [cytosol_12]
   Genes: HLV32_RS11605

3956. MNXR102224_c12
   H+ [extracellular space] + Ornithine [extracellular space] => MNXM1 [cytosol_12] + MNXM741175 [cytosol_12]
   Genes: HLV32_RS11605

3957. MNXR95946_c12
   L-Arginine [extracellular space] + MNXM741175 [cytosol_12] => Ornithine [extracellular space] + MNXM739527 [cytosol_12]
   Genes: HLV32_RS11605

3958. MNXR95954_c12
   H+ [extracellular space] + MNXM739527 [cytosol_12] => L-Arginine [extracellular space] + MNXM1 [cytosol_12]
   Genes: HLV32_RS11605

3959. MNXR95952_e8
   L-Arginine [extracellular space] + H2O [cytosol_8] + MNXM3 [cytosol_8] => MNXM1 [cytosol_8] + MNXM9 [cytosol_8] + MNXM40333 [cytosol_8] + MNXM739527 [cytosol_8]
   Genes: HLX50_16305 or (HLX50_16300 and HLX50_16305) or (HLX50_16305 and HLX50_16900)

3960. MNXR95954_e8
   H+ [extracellular space] + MNXM739527 [cytosol_8] => L-Arginine [extracellular space] + MNXM1 [cytosol_8]
   Genes: HLX50_14655 or HLX50_15590

3961. MNXR95953_c8
   H+ [extracellular space] + L-Arginine [extracellular space] => MNXM1 [cytosol_8] + MNXM739527 [cytosol_8]
   Genes: HLX50_19340

3962. MNXR95952_e12
   L-Arginine [extracellular space] + H2O [cytosol_12] + MNXM3 [cytosol_12] => MNXM1 [cytosol_12] + MNXM40333 [cytosol_12] + MNXM9 [cytosol_12] + MNXM739527 [cytosol_12]
   Genes: HLV32_RS01310 or HLV32_RS07300 or HLV32_RS09840 or (HLV32_RS03140 and HLV32_RS07290)

3963. MNXR95951_e12_r
   MNXM739527 [cytosol_12] => L-Arginine [extracellular space]
   Genes: HLV32_RS08335

3964. MNXR95953_e12
   H+ [extracellular space] + L-Arginine [extracellular space] => MNXM1 [cytosol_12] + MNXM739527 [cytosol_12]
   Genes: HLV32_RS10755

3965. MNXR95946_c12_r
   Ornithine [extracellular space] + MNXM739527 [cytosol_12] => L-Arginine [extracellular space] + MNXM741175 [cytosol_12]
   Genes: HLV32_RS11605

3966. MNXR95951_e12
   L-Arginine [extracellular space] => MNXM739527 [cytosol_12]
   Genes: HLV32_RS08335

3967. MNXR95952_e14
   L-Arginine [extracellular space] + H2O [cytosol_14] + MNXM3 [cytosol_14] => MNXM1 [cytosol_14] + MNXM9 [cytosol_14] + MNXM40333 [cytosol_14] + MNXM739527 [cytosol_14]
   Genes: HLV39_RS03825 or HLV39_RS06110

3968. MNXR146309_c14_r
   MNXM1 [cytosol_14] + MNXM733623 [cytosol_14] => H+ [extracellular space] + L-Rhamnose-e0 [extracellular space]
   Genes: HLV39_RS14895

3969. MNXR146309_c14
   H+ [extracellular space] + L-Rhamnose-e0 [extracellular space] => MNXM1 [cytosol_14] + MNXM733623 [cytosol_14]
   Genes: HLV39_RS14895

3970. MNXR104622_c14_r
   2 MNXM1 [cytosol_14] + MNXM25 [cytosol_14] => 2 H+ [extracellular space] + Succinate [extracellular space]
   Genes: HLV39_RS00770 or HLV39_RS03375 or HLV39_RS08355 or HLV39_RS10470 or HLV39_RS12730

3971. MNXR104622_c12
   2 H+ [extracellular space] + Succinate [extracellular space] => 2 MNXM1 [cytosol_12] + MNXM25 [cytosol_12]
   Genes: HLV32_RS02030 or HLV32_RS07390 or HLV32_RS08075 or HLV32_RS09855

3972. MNXR104619_e12_r
   MNXM25 [cytosol_12] => Succinate [extracellular space]

3973. MNXR104642_e12_r
   Succinate [extracellular space] + MNXM7948 [cytosol_12] => MNXM25 [cytosol_12] + MNXM7948 [extracellular space]

3974. MNXR104722_e12
   MNXM7948 [extracellular space] => MNXM7948 [cytosol_12]
   Genes: HLV32_RS02030

3975. MNXR104722_e12_r
   MNXM7948 [cytosol_12] => MNXM7948 [extracellular space]
   Genes: HLV32_RS02030

3976. MNXR104722_e14
   MNXM7948 [extracellular space] => MNXM7948 [cytosol_14]
   Genes: HLV39_RS05370

3977. MNXR104722_e14_r
   MNXM7948 [cytosol_14] => MNXM7948 [extracellular space]
   Genes: HLV39_RS05370

3978. MNXR104722_e4
   MNXM7948 [extracellular space] => MNXM7948 [cytosol_4]
   Genes: HLX46_RS05035

3979. MNXR104722_e4_r
   MNXM7948 [cytosol_4] => MNXM7948 [extracellular space]
   Genes: HLX46_RS05035

3980. MNXR104723_e12_r
   Succinate [extracellular space] + MNXM737997 [cytosol_12] => L-tartrate [extracellular space] + MNXM25 [cytosol_12]

3981. MNXR104724_e14
   L-tartrate [extracellular space] => MNXM737997 [cytosol_14]

3982. MNXR104724_e14_r
   MNXM737997 [cytosol_14] => L-tartrate [extracellular space]

3983. MNXR104723_e4
   L-tartrate [extracellular space] + MNXM25 [cytosol_4] => Succinate [extracellular space] + MNXM737997 [cytosol_4]

3984. MNXR158887_e14
   Succinate [extracellular space] + Sodium [extracellular space] => MNXM27 [cytosol_14] + MNXM25 [cytosol_14]
   Genes: HLV39_RS08355

3985. MNXR104623_c14
   H+ [extracellular space] + MNXM25 [cytosol_14] => Succinate [extracellular space] + MNXM1 [cytosol_14]
   Genes: HLV39_RS00770 or HLV39_RS03375 or HLV39_RS08355 or HLV39_RS10470 or HLV39_RS12730

3986. MNXR189026_c14_r
   MNXM1 [cytosol_14] + MNXM1103769 [cytosol_14] => H+ [extracellular space] + Xanthosine-e0 [extracellular space]
   Genes: HLV39_RS08090

3987. MNXR189026_c14
   H+ [extracellular space] + Xanthosine-e0 [extracellular space] => MNXM1 [cytosol_14] + MNXM1103769 [cytosol_14]
   Genes: HLV39_RS08090

3988. MNXR151452_c14_r
   MNXM1 [cytosol_14] + MNXM1106903 [cytosol_14] => H+ [extracellular space] + L-Fucose-e0 [extracellular space]
   Genes: HLV39_RS06285

3989. MNXR151452_c14
   H+ [extracellular space] + L-Fucose-e0 [extracellular space] => MNXM1 [cytosol_14] + MNXM1106903 [cytosol_14]
   Genes: HLV39_RS06285

3990. MNXR96907_c14_r
   MNXM1 [cytosol_14] + MNXM1105737 [cytosol_14] => H+ [extracellular space] + L-Carnitine [extracellular space]
   Genes: HLV39_RS09880 or HLV39_RS15405

3991. MNXR96907_c8
   H+ [extracellular space] + L-Carnitine [extracellular space] => MNXM1 [cytosol_8] + MNXM1105737 [cytosol_8]
   Genes: HLX50_02670

3992. MNXR96905_e12
   L-Carnitine [extracellular space] + H2O [cytosol_12] + MNXM3 [cytosol_12] => MNXM1 [cytosol_12] + MNXM40333 [cytosol_12] + MNXM9 [cytosol_12] + MNXM1105737 [cytosol_12]
   Genes: HLV32_RS06410 and HLV32_RS06405 and HLV32_RS06400 and HLV32_RS06395

3993. MNXR96905_e14
   L-Carnitine [extracellular space] + H2O [cytosol_14] + MNXM3 [cytosol_14] => MNXM1 [cytosol_14] + MNXM9 [cytosol_14] + MNXM40333 [cytosol_14] + MNXM1105737 [cytosol_14]
   Genes: HLV39_RS11785

3994. MNXR144617_c14_r
   MNXM1 [cytosol_14] + MNXM724515 [cytosol_14] => H+ [extracellular space] + crotonobetaine [extracellular space]
   Genes: HLV39_RS09880

3995. MNXR144617_c6
   H+ [extracellular space] + crotonobetaine [extracellular space] => MNXM1 [cytosol_6] + MNXM724515 [cytosol_6]
   Genes: HLX48_RS04335

3996. MNXR144545_c5
   crotonobetaine [extracellular space] + MNXM3 [cytosol_5] + H2O [cytosol_5] => MNXM1 [cytosol_5] + MNXM9 [cytosol_5] + MNXM40333 [cytosol_5] + MNXM724515 [cytosol_5]
   Genes: HLX47_RS00650 and HLX47_RS00645

3997. MNXR144545_c12
   crotonobetaine [extracellular space] + H2O [cytosol_12] + MNXM3 [cytosol_12] => MNXM1 [cytosol_12] + MNXM40333 [cytosol_12] + MNXM9 [cytosol_12] + MNXM724515 [cytosol_12]
   Genes: HLV32_RS06760 and HLV32_RS11370 and HLV32_RS11000 and HLV32_RS10995

3998. MNXR144545_c14
   crotonobetaine [extracellular space] + H2O [cytosol_14] + MNXM3 [cytosol_14] => MNXM1 [cytosol_14] + MNXM9 [cytosol_14] + MNXM40333 [cytosol_14] + MNXM724515 [cytosol_14]
   Genes: HLV39_RS09880

3999. MNXR135764_c14_r
   Copper [extracellular space] + MNXM1 [cytosol_14] => H+ [extracellular space] + MNXM731166 [cytosol_14]
   Genes: HLV39_RS00710 or HLV39_RS02500 or HLV39_RS10805

4000. MNXR96950_e14
   H2O [cytosol_14] + MNXM3 [cytosol_14] + MNXM731166 [cytosol_14] => Copper [extracellular space] + MNXM1 [cytosol_14] + MNXM9 [cytosol_14] + MNXM40333 [cytosol_14]
   Genes: HLV39_RS08305

4001. MNXR97325_c14_r
   MNXM1 [cytosol_14] + MNXM647 [cytosol_14] => H+ [extracellular space] + Deoxyguanosine-e0 [extracellular space]
   Genes: HLV39_RS08090

4002. MNXR97325_e12
   H+ [extracellular space] + Deoxyguanosine-e0 [extracellular space] => MNXM1 [cytosol_12] + MNXM647 [cytosol_12]
   Genes: HLV32_RS11280

4003. MNXR97325_c14
   H+ [extracellular space] + Deoxyguanosine-e0 [extracellular space] => MNXM1 [cytosol_14] + MNXM647 [cytosol_14]
   Genes: HLV39_RS08090

4004. MNXR138863_c14_r
   MNXM1 [cytosol_14] + MNXM730135 [cytosol_14] => H+ [extracellular space] + Thiamin [extracellular space]
   Genes: HLV39_RS00710

4005. MNXR138863_c12
   H+ [extracellular space] + Thiamin [extracellular space] => MNXM1 [cytosol_12] + MNXM730135 [cytosol_12]
   Genes: HLV32_RS06980

4006. MNXR104827_e14
   Thiamin [extracellular space] + H2O [cytosol_14] + MNXM3 [cytosol_14] => MNXM1 [cytosol_14] + MNXM9 [cytosol_14] + MNXM40333 [cytosol_14] + MNXM730135 [cytosol_14]
   Genes: HLV39_RS03970 and HLV39_RS03965 and HLV39_RS03960

4007. MNXR178938_c14_r
   MNXM1 [cytosol_14] + MNXM1106000 [cytosol_14] => H+ [extracellular space] + Maltose [extracellular space]
   Genes: HLV39_RS06285 or HLV39_RS10495

4008. MNXR178938_c8
   H+ [extracellular space] + Maltose [extracellular space] => MNXM1 [cytosol_8] + MNXM1106000 [cytosol_8]
   Genes: HLX50_08245 or HLX50_12750

4009. MNXR188359_c8
   Maltose [extracellular space] + MNXM73 [cytosol_8] => MNXM23 [cytosol_8] + MNXM1104316 [cytosol_8]
   Genes: HLX50_22460

4010. MNXR174892_e12
   Maltose [extracellular space] + H2O [cytosol_12] + MNXM3 [cytosol_12] => MNXM1 [cytosol_12] + MNXM40333 [cytosol_12] + MNXM9 [cytosol_12] + MNXM1106000 [cytosol_12]
   Genes: HLV32_RS07310 or (HLV32_RS04585 and HLV32_RS04590)

4011. MNXR188359_e12
   Maltose [extracellular space] + MNXM73 [cytosol_12] => MNXM23 [cytosol_12] + MNXM1104316 [cytosol_12]
   Genes: HLV32_RS06575 or (HLV32_RS01980 and HLV32_RS11670)

4012. MNXR178938_e12
   H+ [extracellular space] + Maltose [extracellular space] => MNXM1 [cytosol_12] + MNXM1106000 [cytosol_12]
   Genes: HLV32_RS04590

4013. MNXR174892_e14
   Maltose [extracellular space] + H2O [cytosol_14] + MNXM3 [cytosol_14] => MNXM1 [cytosol_14] + MNXM9 [cytosol_14] + MNXM40333 [cytosol_14] + MNXM1106000 [cytosol_14]
   Genes: HLV39_RS06285 or HLV39_RS06290 or HLV39_RS06295 or (HLV39_RS06290 and HLV39_RS06295)

4014. MNXR100260_c14_r
   MNXM1 [cytosol_14] + MNXM37 [cytosol_14] => H+ [extracellular space] + L-Glutamine [extracellular space]
   Genes: HLV39_RS10820 or HLV39_RS14165

4015. MNXR100260_c12
   H+ [extracellular space] + L-Glutamine [extracellular space] => MNXM1 [cytosol_12] + MNXM37 [cytosol_12]

4016. MNXR100258_e14
   L-Glutamine [extracellular space] + H2O [cytosol_14] + MNXM3 [cytosol_14] => MNXM1 [cytosol_14] + MNXM9 [cytosol_14] + MNXM40333 [cytosol_14] + MNXM37 [cytosol_14]
   Genes: HLV39_RS03825 or HLV39_RS06110 or HLV39_RS08115

4017. MNXR153616_c14_r
   MNXM1 [cytosol_14] + MNXM729613 [cytosol_14] => H+ [extracellular space] + D-Fructose-e0 [extracellular space]
   Genes: HLV39_RS14165

4018. MNXR153611_c12
   D-Fructose-e0 [extracellular space] + MNXM73 [cytosol_12] => MNXM23 [cytosol_12] + MNXM1104787 [cytosol_12]
   Genes: HLV32_RS00395 or HLV32_RS00385 or HLV32_RS01235 or HLV32_RS02320 or HLV32_RS02655 or HLV32_RS07025 or HLV32_RS08770 or HLV32_RS11675

4019. MNXR135824_c12
   D-Fructose-e0 [extracellular space] + MNXM73 [cytosol_12] => MNXM23 [cytosol_12] + MNXM1107898 [cytosol_12]
   Genes: HLV32_RS00395 or HLV32_RS00385 or HLV32_RS01235 or HLV32_RS02320 or HLV32_RS02655 or HLV32_RS07025 or HLV32_RS08770 or HLV32_RS11675

4020. MNXR153616_c14
   H+ [extracellular space] + D-Fructose-e0 [extracellular space] => MNXM1 [cytosol_14] + MNXM729613 [cytosol_14]
   Genes: HLV39_RS14165

4021. MNXR151242_c14_r
   MNXM1 [cytosol_14] + MNXM738068 [cytosol_14] => H+ [extracellular space] + L-Cysteine [extracellular space]
   Genes: HLV39_RS00710

4022. MNXR151242_c8
   H+ [extracellular space] + L-Cysteine [extracellular space] => MNXM1 [cytosol_8] + MNXM738068 [cytosol_8]
   Genes: HLX50_15330

4023. MNXR97026_e8
   H2O [cytosol_8] + MNXM3 [cytosol_8] + MNXM738068 [cytosol_8] => L-Cysteine [extracellular space] + MNXM1 [cytosol_8] + MNXM9 [cytosol_8] + MNXM40333 [cytosol_8]
   Genes: HLX50_02385 and HLX50_02390

4024. MNXR151386_e12
   L-Cysteine [extracellular space] + H2O [cytosol_12] + MNXM3 [cytosol_12] => MNXM1 [cytosol_12] + MNXM40333 [cytosol_12] + MNXM9 [cytosol_12] + MNXM738068 [cytosol_12]
   Genes: HLV32_RS01310 or HLV32_RS07300 or (HLV32_RS07290 and HLV32_RS11555)

4025. MNXR97026_c12
   H2O [cytosol_12] + MNXM3 [cytosol_12] + MNXM738068 [cytosol_12] => L-Cysteine [extracellular space] + MNXM1 [cytosol_12] + MNXM40333 [cytosol_12] + MNXM9 [cytosol_12]
   Genes: HLV32_RS09840 or HLV32_RS10710

4026. MNXR151242_e12
   H+ [extracellular space] + L-Cysteine [extracellular space] => MNXM1 [cytosol_12] + MNXM738068 [cytosol_12]
   Genes: HLV32_RS11395

4027. MNXR151386_e14
   L-Cysteine [extracellular space] + H2O [cytosol_14] + MNXM3 [cytosol_14] => MNXM1 [cytosol_14] + MNXM9 [cytosol_14] + MNXM40333 [cytosol_14] + MNXM738068 [cytosol_14]
   Genes: HLV39_RS03825 or HLV39_RS06110

4028. MNXR136624_c14_r
   MNXM1 [cytosol_14] + MNXM216 [cytosol_14] => H+ [extracellular space] + Nicotinamide-e0 [extracellular space]
   Genes: HLV39_RS01910

4029. MNXR136624_c14
   H+ [extracellular space] + Nicotinamide-e0 [extracellular space] => MNXM1 [cytosol_14] + MNXM216 [cytosol_14]
   Genes: HLV39_RS01910

4030. MNXR137081_c14_r
   2 MNXM1 [cytosol_14] + MNXM1747 [cytosol_14] => 2 H+ [extracellular space] + Itaconate-e0 [extracellular space]
   Genes: HLV39_RS10470